Tetracycline biosynthesis in Listeria monocytogenes serotype 4b (strain F2365)
Subsystem of Path2Models BMID000000140507, a genome-scale metabolic model of Listeria monocytogenes serotype 4b (strain F2365). It holds 1 reaction and 4 genes.
The model assigns no subsystems; reactions are grouped by the KEGG pathway of their KEGG reaction, so a group may be only a fragment of its pathway. Arrows are two-way because the pipeline did not curate directions.

1. Acetyl-CoA:carbon-dioxide ligase (ADP-forming) (MNXR358_i), EC 6.4.1.2
   H(+) + malonyl-CoA(5-) + ADP + phosphate <=> acetyl-CoA(4-) + ATP + bicarbonate  (intracellular)
   Genes: LMOf2365_1373 or LMOf2365_1374 or LMOf2365_1594 or LMOf2365_1595

Genes: LMOf2365_1373, LMOf2365_1374, LMOf2365_1594, LMOf2365_1595